Alanine, aspartate and glutamate metabolism in an organism or community that the file does not name
Subsystem of C. aerofaciens H1 (complicatedZ/CGP), a genome-scale metabolic model of an organism or community that the file does not name. It holds 14 reactions and 22 genes.
The model file names no subsystems; reactions are grouped by the subsystem or pathway that their identifiers have in BiGG, VMH, KEGG or MetaCyc, so a group may be only a fragment of its pathway.

reaction | equation | compartment | EC | gene rule | PMID
rxn00113_c0: Carbon-dioxide:ammonia ligase (ADP-forming,carbamate-phosphorylating) | H2O + 2 ATP + CO2 + NH3 => 2 ADP + Phosphate + 3 H+ + Carbamoylphosphate | cytosol | 6.3.4.16, 6.3.4.16- | AGJKEOFB_01373 | -
rxn00262_c0: L-Aspartic acid:oxygen oxidoreductase (deaminating) | H2O + O2 + L-Aspartate => NH3 + H2O2 + Oxaloacetate | cytosol | 1.4.3.16, 1.4.3.2 | AGJKEOFB_01970 | -
rxn00260_c0: L-Aspartate:2-oxoglutarate aminotransferase | 2-Oxoglutarate + L-Aspartate <=> L-Glutamate + Oxaloacetate | cytosol | 2.6.1.1 | AGJKEOFB_00182 or AGJKEOFB_01379 or AGJKEOFB_01422 or AGJKEOFB_00587 or AGJKEOFB_00182 or AGJKEOFB_00843 | -
rxn00191_c0: L-Alanine:2-oxoglutarate aminotransferase | 2-Oxoglutarate + L-Alanine <=> Pyruvate + L-Glutamate | cytosol | 2.6.1.2 | AGJKEOFB_01575 | -
rxn00555_c0: L-glutamine:D-fructose-6-phosphate isomerase (deaminating) | L-Glutamine + D-fructose-6-phosphate <=> L-Glutamate + D-Glucosamine phosphate | cytosol | 2.6.1.16 | AGJKEOFB_00200 | -
rxn00187_c0: L-Glutamate:ammonia ligase (ADP-forming) | ATP + NH3 + L-Glutamate => ADP + Phosphate + L-Glutamine + H+ | cytosol | 6.3.1.2 | AGJKEOFB_01753 or AGJKEOFB_01698 | -
rxn00416_c0: L-aspartate:L-glutamine amido-ligase (AMP-forming) | H2O + ATP + L-Aspartate + L-Glutamine => PPi + AMP + L-Glutamate + 2 H+ + L-Asparagine | cytosol | 6.3.5.4 | AGJKEOFB_00525 | -
rxn00184_c0: L-Glutamate:NADP+ oxidoreductase (deaminating) | H2O + NADP + L-Glutamate <=> NADPH + NH3 + 2-Oxoglutarate + H+ | cytosol | 1.4.1.3, 1.4.1.4 | AGJKEOFB_00708 or AGJKEOFB_01271 or AGJKEOFB_00709 | -
rxn00085_c0: L-Glutamate:NADP+ oxidoreductase (transaminating) | NADP + 2 L-Glutamate <=> NADPH + 2-Oxoglutarate + L-Glutamine + H+ | cytosol | 1.4.1.13 | AGJKEOFB_00709 and AGJKEOFB_00708 | -
rxn00189_c0: L-Glutamine amidohydrolase | H2O + L-Glutamine => NH3 + L-Glutamate | cytosol | 3.5.1.2, 3.5.1.38, 6.3.5.4 | AGJKEOFB_00112 or AGJKEOFB_00113 or AGJKEOFB_01423 | -
rxn00342_c0: L-Asparagine amidohydrolase | H2O + L-Asparagine => NH3 + L-Aspartate | cytosol | 3.5.1.1, 3.5.1.38 | AGJKEOFB_01686 | -
rxn00348_c0: aspartate racemase | L-Aspartate <=> D-Aspartate | cytosol | 5.1.1.13 | AGJKEOFB_01404 | -
rxn01434_c0: L-Citrulline:L-aspartate ligase (AMP-forming) | ATP + L-Aspartate + Citrulline => PPi + AMP + 2 H+ + L-Argininosuccinate | cytosol | 6.3.4.5 | AGJKEOFB_01328 | -
rxn00802_c0: 2-(Nomega-L-arginino)succinate arginine-lyase (fumarate-forming) | L-Argininosuccinate <=> L-Arginine + Fumarate | cytosol | 4.3.2.1 | AGJKEOFB_01326 | -

Genes: AGJKEOFB_01970, AGJKEOFB_00525, AGJKEOFB_01575, AGJKEOFB_01326, AGJKEOFB_00200, AGJKEOFB_01404, AGJKEOFB_01753, AGJKEOFB_01698, AGJKEOFB_01373, AGJKEOFB_00112, AGJKEOFB_00113, AGJKEOFB_01423, AGJKEOFB_00708, AGJKEOFB_01271, AGJKEOFB_00709, AGJKEOFB_00182, AGJKEOFB_01379, AGJKEOFB_01422, AGJKEOFB_00587, AGJKEOFB_00843, AGJKEOFB_01328, AGJKEOFB_01686